Generated by homology with MetaCyc database (JunGeng/Microbiota-D3): nicotinate degradation III
Organism: an organism or community that the file does not name
4 reactions and 6 genes.

reaction | equation | compartment | EC | gene rule | PMID
DIMETHYLMALEATE-HYDRATASE-RXN: dimethylmaleate hydratase | (2R,3S)-2,3-dimethylmalate <=> dimethylmaleate + H2O | system | 4.2.1.85 | WP_003503377.1 or WP_003503380.1 | -
23-DIMETHYLMALATE-LYASE-RXN: 2,3-dimethylmalate lyase | (2R,3S)-2,3-dimethylmalate => propanoate + pyruvate | system | 4.1.3.32 | WP_003510046.1 | -
RXN-7637: nicotinate hydroxylase | NADP+ + nicotinate + H2O => 6-hydroxynicotinate + NADPH + H+ | system | 1.17.1.5 | WP_003507681.1 or WP_024738260.1 | -
1.1.1.291-RXN: 2-(hydroxymethyl)glutarate dehydrogenase | (S)-2-formylglutarate + NADH + H+ => (S)-2-hydroxymethylglutarate + NAD+ | system | 1.1.1.291 | WP_003507446.1 | -

Genes: WP_003503377.1, WP_003503380.1, WP_003510046.1, WP_003507681.1, WP_024738260.1, WP_003507446.1